One subsystem of AGORA2 Escherichia coli KTE47, a genome-scale metabolic model of Escherichia coli KTE47, version 2.01: 19 reactions and 29 genes.

1. L-aspartate oxidase, EC 1.4.3.16
   L-aspartate + H2O + O2 → Hydrogen peroxide + Ammonium + Oxaloacetate  (cytosol)
   Genes: WP_001553300.1 or A1S3_RS08080
   MetaNetX MNXR81763

2. L-aspartate oxidase, EC 1.4.3.16
   L-aspartate + Fumarate → H+ + Iminoaspartate + Succinate  (cytosol)

3. quinolinate synthase, EC 4.1.99.-
   Dihydroxyacetone phosphate + Iminoaspartate → 2 H2O + phosphate + quinolinate(2-)  (cytosol)
   Genes: 1182654.3.1115.peg
   MetaNetX MNXR84092

4. Nicotinate-Nucleotide Diphosphorylase (Carboxylating), EC 2.4.2.19
   2 H+ + 5-Phospho-alpha-D-ribose 1-diphosphate + quinolinate(2-) → CO2 + Nicotinate D-ribonucleotide + Diphosphate  (cytosol)
   Genes: 1182654.3.534.peg
   Rhea 12736; KEGG R03348; MetaNetX MNXR101980

5. Nicotinate-Nucleotide Adenylyltransferase, EC 2.7.7.1, 2.7.7.18
   ATP + H+ + Nicotinate D-ribonucleotide → Deamino-NAD+ + Diphosphate  (cytosol)
   Genes: 1182654.3.1026_4.peg
   Rhea 22863; KEGG R03005; MetaNetX MNXR101978

6. NAD synthase (nh3), EC 6.3.1.5, 6.3.5.1
   ATP + Deamino-NAD+ + Ammonium → AMP + H+ + NAD+ + Diphosphate  (cytosol)
   Genes: 1182654.3.2157.peg
   Rhea 21191; KEGG R00189; MetaNetX MNXR101897

7. NAD Synthase (Glutamine-Hydrolysing), EC 6.3.5.1
   ATP + Deamino-NAD+ + L-glutamine + H2O → AMP + L-glutamate + H+ + NAD+ + Diphosphate  (cytosol)
   Genes: WP_001553293.1
   Rhea 24387; KEGG R00257; MetaNetX MNXR97678

8. Nicotinate-nucleotide dimethylbenzimidazole phosphoribosyltransferase, EC 2.4.2.21
   5,6-Dimethylbenzimidazole + Nicotinate D-ribonucleotide → N1-(5-Phospho-alpha-D-ribosyl)-5,6-dimethylbenzimidazole + H+ + Nicotinate  (cytosol)
   Genes: WP_001553133.1 or A1S3_RS10720
   MetaNetX MNXR3837

9. NAPRTase, EC 2.4.2.11
   H+ + Nicotinate + 5-Phospho-alpha-D-ribose 1-diphosphate → Nicotinate D-ribonucleotide + Diphosphate  (cytosol)
   Genes: A1S3_RS16220 or WP_001552698.1
   MetaNetX MNXR101910

10. Nicotinate D-Ribonucleotide Phosphohydrolase, EC 3.1.3.-, 3.1.3.5
   H2O + Nicotinate D-ribonucleotide → Nicotinate D-ribonucleoside + phosphate  (cytosol)
   Genes: A1S3_RS18390 or A1S3_RS00355 or A1S3_RS00370 or A1S3_RS00365
   Rhea 30938; KEGG R03346; MetaNetX MNXR102027

11. nucleotide phosphatase, EC 2.4.2.1
   H+ + Nicotinate + alpha-D-Ribose 1-phosphate ⇌ Nicotinate D-ribonucleoside + phosphate  (cytosol)
   Genes: A1S3_RS21155 or (WP_000224879.1 or WP_000283878.1)
   MetaNetX MNXR3856

12. L-aspartate oxidase, EC 1.4.3.16
   L-aspartate + O2 → Hydrogen peroxide + H+ + Iminoaspartate  (cytosol)
   Genes: 1182654.3.3100.peg
   MetaNetX MNXR81767

13. NAD Kinase, EC 2.7.1.23
   ATP + NAD+ → ADP + H+ + NADP+  (cytosol)
   Genes: A1S3_RS07845
   Rhea 18632; KEGG R00104; MetaNetX MNXR101882

14. NAD kinase (dTTP), EC 2.7.1.23
   dTTP + NAD+ → dTDP + H+ + NADP+  (cytosol)
   Genes: A1S3_RS07845
   MetaNetX MNXR94325

15. NADP phosphatase, EC 3.1.3.-, 3.1.3.1, 3.1.3.2
   H2O + NADP+ → NAD+ + phosphate  (cytosol)
   Genes: WP_001298457.1

16. nicotinamide-nucleotide adenylyltransferase, EC 2.7.7.1, 2.7.7.18
   ATP + H+ + NMN → NAD+ + Diphosphate  (cytosol)
   Genes: A1S3_RS21125 or A1S3_RS17775
   Rhea 21363; KEGG R00137; MetaNetX MNXR95841

17. NMN phosphatase, EC 3.1.3.2
   ADP + H+ + NMN → ATP + N-Ribosylnicotinamide  (cytosol)
   Genes: A1S3_RS21125 or A1S3_RS20950
   MetaNetX MNXR4644

18. Purine-Nucleoside Phosphorylase, EC 2.4.2.-, 2.4.2.1
   phosphate + N-Ribosylnicotinamide ⇌ H+ + Nicotinamide + alpha-D-Ribose 1-phosphate  (cytosol)
   Genes: A1S3_RS21155 or (WP_000283878.1 or WP_000224879.1)
   KEGG R02294; MetaNetX MNXR103048

19. NAD(P) transhydrogenase (B-specific), EC 1.6.1.1
   NAD+ + NADPH ⇌ NADH + NADP+  (cytosol)
   Genes: (A1S3_RS00235 or WP_001120806.1) or A1S3_RS13165 or (A1S3_RS13170 or WP_000014036.1)
   MetaNetX MNXR3771

Genes: WP_001553300.1, A1S3_RS08080, 1182654.3.3100.peg, A1S3_RS07845, WP_001298457.1, 1182654.3.2157.peg, WP_001553293.1, A1S3_RS16220, WP_001552698.1, A1S3_RS21125, A1S3_RS17775, A1S3_RS20950, 1182654.3.1026_4.peg, WP_001553133.1, A1S3_RS10720, 1182654.3.534.peg, A1S3_RS21155, WP_000224879.1, WP_000283878.1, A1S3_RS18390, A1S3_RS00355, A1S3_RS00370, A1S3_RS00365, 1182654.3.1115.peg, A1S3_RS00235, WP_001120806.1, A1S3_RS13165, A1S3_RS13170, WP_000014036.1

Subsystem: NAD metabolism